Cofactor and Prosthetic Group Biosynthesis in Ligilactobacillus salivarius UCC118
Subsystem of KBase model GCF_000008925.1, a genome-scale metabolic model of Ligilactobacillus salivarius UCC118. It holds 3 reactions and 2 genes.
The model file names no subsystems; reactions are grouped by the subsystem or pathway that their identifiers have in BiGG, VMH, KEGG or MetaCyc, so a group may be only a fragment of its pathway.

- ATP + L-Tyrosine + L-Cysteine + 1-deoxy-D-xylulose5-phosphate -> H2O + CO2 + PPi + AMP + L-Alanine + 2 H+ + 4-Methyl-5--2-phosphoethyl-thiazole + 4-Hydroxy-benzylalcohol in the cytosol. thiazole phosphate synthesis, encoded by LSL_0860 and LSL_1074.
- S-Adenosyl-L-methionine + 2-Demethylmenaquinone 8 -> S-Adenosyl-homocysteine + H+ + Menaquinone 8 in the cytosol. S-adenosylmethione:2-demethylmenaquinone methyltransferase, no gene assigned.
- H2O + NAD + AIR -> NADH + 2 Formate + 4 H+ + 4-Amino-5-phosphomethyl-2-methylpyrimidine in the cytosol. 4-amino-2-methyl-5-phosphomethylpyrimidine synthetase, no gene assigned.